Murein Recycling in an organism or community that the file does not name
Subsystem of bin.7.orig (franciscozorrilla/metaGEM), a genome-scale metabolic model of an organism or community that the file does not name. It holds 7 reactions and 2 genes.
The model file names no subsystems; reactions are grouped by the subsystem or pathway that their identifiers have in BiGG, VMH, KEGG or MetaCyc, so a group may be only a fragment of its pathway.

1. Murein L,D-endopeptidase (murein3px3p) (periplasm) (MLDEP1pp)
   H2O + Two disacharide linked murein units, tripeptide crosslinked tripeptide (A2pm->A2pm) (middle of chain) -> Two linked disacharide tripeptide murein units (uncrosslinked, middle of chain)  (periplasm)

2. Murein lytic transglycosylase (murein3p3p) (periplasm) (MLTGY3pp)
   Two linked disacharide tripeptide murein units (uncrosslinked, middle of chain) -> 2 N-Acetyl-D-glucosamine(anhydrous)N-Acetylmuramyl-tripeptide  (periplasm)

3. N-Acetyl-D-glucosamine(anhydrous)N-Acetylmuramyl-tripeptide amidase (periplasm) (AGM3PApp)
   N-Acetyl-D-glucosamine(anhydrous)N-Acetylmuramyl-tripeptide + H2O -> L-alanine-D-glutamate-meso-2,6-diaminoheptanedioate + N-Acetyl-D-glucosamine(anhydrous)N-Acetylmuramic acid  (periplasm)

4. Tripeptide (LalaDgluMdap) transport via ABC system (periplasm) (3PEPTabcpp)
   ATP [cytosol] + H2O [cytosol] + L-alanine-D-glutamate-meso-2,6-diaminoheptanedioate [periplasm] -> L-alanine-D-glutamate-meso-2,6-diaminoheptanedioate [cytosol] + ADP [cytosol] + H+ [cytosol] + Phosphate [cytosol]

5. L-alanyl-gamma-D-glutamyl-meso-diaminopimelate hydrolase (LADGMDH)
   L-alanine-D-glutamate-meso-2,6-diaminoheptanedioate + H2O -> Meso-2,6-Diaminoheptanedioate + L-alanine-D-glutamate  (cytosol)

6. L-alanyl-gamma-glutamate epimerase (ALAGLUE), EC 5.1.1.20
   L-alanine-D-glutamate <-> L-alanine-L-glutamate  (cytosol)

7. L-alanyl-gamma-L-glutamate peptidase (LALGP), EC 3.4.13.18
   L-alanine-L-glutamate + H2O -> L-Alanine + L-Glutamate  (cytosol)
   Genes: NODE_7494_length_1122_cov_2_328022 or NODE_7863_length_1093_cov_2_396917